Lactobacillus acetotolerans strain UBA5470 (Tjmoutinho/Lactobacillus): Thiamine metabolism
Organism: Lactobacillus acetotolerans
8 reactions and 8 genes.
The model file names no subsystems; reactions are grouped by the subsystem or pathway that their identifiers have in BiGG, VMH, KEGG or MetaCyc, so a group may be only a fragment of its pathway.

1. ATP:thiamine diphosphotransferase, EC 2.7.6.2
   ATP + Thiamin <-> AMP + TPP + H+  (cytosol)
   Genes: 1600_._26_._peg_._656

2. ATP:thiamin-phosphate phosphotransferase, EC 2.7.4.16
   ATP + H+ + Thiamine phosphate <-> ADP + TPP  (cytosol)
   Genes: 1600_._26_._peg_._301

3. Thiamin hydrolase, EC 3.5.99.2
   H2O + Thiamin -> H+ + Toxopyrimidine + 4-Methyl-5--2-hydroxyethyl-thiazole  (cytosol)
   Genes: 1600_._26_._peg_._224

4. ATP:4-amino-5-hydroxymethyl-2-methylpyrimidine 5-phosphotransferase, EC 2.7.1.49
   ATP + Toxopyrimidine <-> ADP + H+ + 4-Amino-5-phosphomethyl-2-methylpyrimidine  (cytosol)
   Genes: 1600_._26_._peg_._1309 or 1600_._26_._peg_._375

5. ATP:4-amino-2-methyl-5-phosphomethylpyrimidine phosphotransferase, EC 2.7.4.7
   ATP + H+ + 4-Amino-5-phosphomethyl-2-methylpyrimidine <-> ADP + 4-Amino-2-methyl-5-diphosphomethylpyrimidine  (cytosol)
   Genes: 1600_._26_._peg_._1309 or 1600_._26_._peg_._375

6. 2-methyl-4-amino-5-hydroxymethylpyrimidine-diphosphate:4-methyl-5-(2-phosphoethyl)-thiazole 2-methyl-4-aminopyridine-5-methenyltransferase, EC 2.5.1.3
   4-Methyl-5--2-phosphoethyl-thiazole + 4-Amino-2-methyl-5-diphosphomethylpyrimidine <-> PPi + Thiamine phosphate  (cytosol)
   Genes: 1600_._26_._peg_._374

7. ATP:4-methyl-5-(2-hydroxyethyl)-thiazole 2-phosphotransferase, EC 2.7.1.50
   ATP + 4-Methyl-5--2-hydroxyethyl-thiazole <-> ADP + H+ + 4-Methyl-5--2-phosphoethyl-thiazole  (cytosol)
   Genes: 1600_._26_._peg_._373

8. 1-Deoxy-D-xylulose-5-phosphate pyruvate-lyase (carboxylating), EC 2.2.1.7
   Pyruvate + H+ + Glyceraldehyde3-phosphate -> CO2 + 1-deoxy-D-xylulose5-phosphate  (cytosol)
   Genes: 1600_._26_._peg_._980